AGORA2 Escherichia coli O104 H4 str 11 4632 C2: Butanoate metabolism
Organism: Escherichia coli O104 H4 str 11 4632 C2
9 reactions and 8 genes.

reaction | equation | compartment | EC | gene rule | PMID
(S)-3-Hydroxybutanoyl-coa[c] 3-epimerase | (S)-3-hydroxybutanoyl-CoA(4-) ⇌ (R)-3-hydroxybutanoyl-CoA(4-) | cytosol | 5.1.2.3 | (EULG_RS03960 or EULG_RS20160) or (EULG_RS20160 or EULG_RS03960) | -
Acetyl-CoA:acetoacetyl-CoA transferase, reversible | Acetoacetyl-CoA + Acetate ⇌ Acetoacetate + Acetyl-CoA | cytosol | 2.8.3.8 | EULG_RS07760 and EULG_RS07760 | -
(R)-3-Hydroxybutanoate:NAD+ oxidoreductase | (R)-3-hydroxybutyrate + Nicotinamide adenine dinucleotide ⇌ Acetoacetate + proton + Nicotinamide adenine dinucleotide - reduced | cytosol | 1.1.1.30 | EULG_RS02040 | -
Acetyl-CoA:butyrate-CoA transferase, reversible | Acetate + Butanoyl-CoA ⇌ Acetyl-CoA + Butyrate | cytosol | 2.8.3.8 | EULG_RS07760 and EULG_RS07760 | -
glutaryl-CoA dehydrogenase | Flavin adenine dinucleotide oxidized + glutaryl-CoA(5-) + proton → crotonoyl-CoA(4-) + Carbon dioxide + Flavin adenine dinucleotide reduced | cytosol | 1.3.8.6 | - | -
acyl-CoA dehydrogenase (butanoyl-CoA) | crotonoyl-CoA(4-) + proton + Nicotinamide adenine dinucleotide - reduced ⇌ Butanoyl-CoA + Nicotinamide adenine dinucleotide | cytosol | 1.3.8.1 | EULG_RS16030 | -
malate decarboxylating oxidoreductase (decarboxylating) | D-Malate + Nicotinamide adenine dinucleotide → Carbon dioxide + Nicotinamide adenine dinucleotide - reduced + Pyruvate | cytosol | 1.1.1.83 | EULG_RS06990 and EULG_RS06990 | -
succinate-semialdehyde dehydrogenase (NAD), reversible | Water + Nicotinamide adenine dinucleotide + Succinic semialdehyde ⇌ 2 proton + Nicotinamide adenine dinucleotide - reduced + Succinate | cytosol | 1.2.1.16, 1.2.1.24 | EULG_RS08845 | -
succinate-semialdehyde dehydrogenase (NADP), reversible | Water + Nicotinamide adenine dinucleotide phosphate + Succinic semialdehyde ⇌ 2 proton + Nicotinamide adenine dinucleotide phosphate - reduced + Succinate | cytosol | 1.2.1.16 | EULG_RS02420 | -